Cardiolipin Biosynthesis CL(13:0/i-18:0/i-21:0/i-24:0) (PW200232)

Organism: Homo sapiens
Category: Metabolic

Summary:
Cardiolipin (CL) is an important component of the inner mitochondrial membrane where it constitutes about 20% of the total lipid composition. It is essential for the optimal function of numerous enzymes that are involved in mitochondrial energy metabolism (Wikipedia). Cardiolipin biosynthesis occurs mainly in the mitochondria, but there also exists an alternative synthesis route for CDP-diacylglycerol that takes place in the endoplasmic reticulum. This second route may supplement this pathway. All membrane-localized enzymes are coloured dark green in the image. First, dihydroxyacetone phosphate (or glycerone phosphate) from glycolysis is used by the cytosolic enzyme glycerol-3-phosphate dehydrogenase [NAD(+)] to synthesize sn-glycerol 3-phosphate. Second, the mitochondrial outer membrane enzyme glycerol-3-phosphate acyltransferase esterifies an acyl-group to the sn-1 position of sn-glycerol 3-phosphate to form 1-acyl-sn-glycerol 3-phosphate (lysophosphatidic acid or LPA). Third, the enzyme 1-acyl-sn-glycerol-3-phosphate acyltransferase converts LPA into phosphatidic acid (PA or 1,2-diacyl-sn-glycerol 3-phosphate) by esterifying an acyl-group to the sn-2 position of the glycerol backbone. PA is then transferred to the inner mitochondrial membrane to continue cardiolipin synthesis. Fourth, magnesium-dependent phosphatidate cytidylyltransferase catalyzes the conversion of PA into CDP-diacylglycerol. Fifth, CDP-diacylglycerol--glycerol-3-phosphate 3-phosphatidyltransferase synthesizes phosphatidylglycerophosphate (PGP). Sixth, phosphatidylglycerophosphatase and protein-tyrosine phosphatase dephosphorylates PGP to form phosphatidylglycerol (PG). Last, cardiolipin synthase catalyzes the synthesis of cardiolipin by transferring a phosphatidyl group from a second CDP-diacylglycerol to PG. It requires a divalent metal cation cofactor.

Proteins:
Glycerol-3-phosphate dehydrogenase [NAD(+)], cytoplasmic (GPD1, P21695); 1-Acyl-sn-glycerol-3-phosphate acyltransferase epsilon (AGPAT5, Q9NUQ2); Phosphatidate cytidylyltransferase 2 (CDS2, O95674); CDP-diacylglycerol--glycerol-3-phosphate 3-phosphatidyltransferase, mitochondrial (PGS1, Q32NB8); Phosphatidylglycerophosphatase and protein-tyrosine phosphatase 1 (PTPMT1, Q8WUK0); Cardiolipin synthase (CRLS1, Q9UJA2); Glycerol-3-phosphate acyltransferase

Genes in the diagram:
GPAM

Metabolites:
CDP-DG(i-21:0/i-24:0); Coenzyme A; Cytidine monophosphate; Cytidine triphosphate; Dihydroxyacetone phosphate; Glycerol 3-phosphate; Hydrogen Ion; Isooctadecanoyl-CoA; NAD; NADH; PG(16:0/16:0); Phosphate; Pyrophosphate; Tridecanoyl-CoA; Water

Reactions among these elements:
1. Dihydroxyacetone phosphate + NADH => Glycerol 3-phosphate + NAD; enzyme: Glycerol-3-phosphate dehydrogenase [NAD(+)], cytoplasmic (GPD1)

References:
PMID 16678169, PMID 21173190, PMID 22409430, PMID 18238778, PMID 16460752